Cardiolipin Biosynthesis CL(i-12:0/i-20:0/i-22:0/i-24:0) (SMP0053952, PW054860)

Organism: Homo sapiens
Category: Disease

Summary
Cardiolipin (CL) is an important component of the inner mitochondrial membrane where it constitutes about 20% of the total lipid composition. It is essential for the optimal function of numerous enzymes that are involved in mitochondrial energy metabolism. (Wikipedia) Cardiolipin biosynthesis occurs mainly in the mitochondria, but there also exists an alternative synthesis route for CDP-diacylglycerol that takes place in the endoplasmic reticulum. This second route may supplement this pathway. All membrane-localized enzymes are coloured dark green in the image. First, dihydroxyacetone phosphate (or glycerone phosphate) from glycolysis is used by the cytosolic enzyme glycerol-3-phosphate dehydrogenase [NAD(+)] to synthesize sn-glycerol 3-phosphate. Second, the mitochondrial outer membrane enzyme glycerol-3-phosphate acyltransferase esterifies an acyl-group to the sn-1 position of sn-glycerol 3-phosphate to form 1-acyl-sn-glycerol 3-phosphate (lysophosphatidic acid or LPA). Third, the enzyme 1-acyl-sn-glycerol-3-phosphate acyltransferase converts LPA into phosphatidic acid (PA or 1,2-diacyl-sn-glycerol 3-phosphate) by esterifying an acyl-group to the sn-2 position of the glycerol backbone. PA is then transferred to the inner mitochondrial membrane to continue cardiolipin synthesis. Fourth, magnesium-dependent phosphatidate cytidylyltransferase catalyzes the conversion of PA into CDP-diacylglycerol. Fifth, CDP-diacylglycerol--glycerol-3-phosphate 3-phosphatidyltransferase synthesizes phosphatidylglycerophosphate (PGP). Sixth, phosphatidylglycerophosphatase and protein-tyrosine phosphatase dephosphorylates PGP to form phosphatidylglycerol (PG). Last, cardiolipin synthase catalyzes the synthesis of cardiolipin by transferring a phosphatidyl group from a second CDP-diacylglycerol to PG. It requires a divalent metal cation cofactor. Newly synthesized cardiolipins undergo remodeling, a process carried out by the enzyme tafazzin. A mutated tafazzin gene disrupts this post-synthetic remodeling and causes Barth syndrome (BTHS), an X-linked human disease (PMID: 16973164). BTHS patients seem to lack acyl specificity and consequently, many potential cardiolipin species can exist (PMID: 16226238).

Proteins
Phosphatidate cytidylyltransferase 2 (CDS2, O95674); Cardiolipin synthase (CRLS1, Q9UJA2); CDP-diacylglycerol--glycerol-3-phosphate 3-phosphatidyltransferase, mitochondrial (PGS1, Q32NB8); Glycerol-3-phosphate acyltransferase 1, mitochondrial (GPAM, Q9HCL2); Glycerol-3-phosphate dehydrogenase [NAD(+)], cytoplasmic (GPD1, P21695); Phosphatidylglycerophosphatase and protein-tyrosine phosphatase 1 (PTPMT1, Q8WUK0); 1-acyl-sn-glycerol-3-phosphate acyltransferase epsilon (AGPAT5, Q9NUQ2)

Metabolites
CDP-DG(i-12:0/i-20:0); CDP-DG(i-22:0/i-24:0); CL(i-12:0/i-20:0/i-22:0/i-24:0); Coenzyme A; Cytidine monophosphate; Cytidine triphosphate; Dihydroxyacetone phosphate; Glycerol 3-phosphate; Hydrogen Ion; Isododecanoyl-CoA; Isoeicosanoyl-CoA; LPA(i-12:0/0:0); NAD; NADH; PA(i-12:0/i-20:0); PG(i-12:0/i-20:0); PGP(i-12:0/i-20:0); Phosphate; Pyrophosphate; Water

Steps
1. NADH + Dihydroxyacetone phosphate + Hydrogen Ion => NAD + Glycerol 3-phosphate; enzyme: Glycerol-3-phosphate dehydrogenase [NAD(+)], cytoplasmic (GPD1)
2. Isododecanoyl-CoA + Glycerol 3-phosphate => Coenzyme A + LPA(i-12:0/0:0); enzyme: Glycerol-3-phosphate acyltransferase 1, mitochondrial (GPAM)
3. LPA(i-12:0/0:0) + Isoeicosanoyl-CoA => Coenzyme A + PA(i-12:0/i-20:0); enzyme: 1-acyl-sn-glycerol-3-phosphate acyltransferase epsilon (AGPAT5)
4. Cytidine triphosphate + PA(i-12:0/i-20:0) => CDP-DG(i-12:0/i-20:0) + Pyrophosphate; enzyme: Phosphatidate cytidylyltransferase 2 (CDS2); EC 2.7.7.41
5. CDP-DG(i-12:0/i-20:0) + Glycerol 3-phosphate => Cytidine monophosphate + PGP(i-12:0/i-20:0); enzyme: CDP-diacylglycerol--glycerol-3-phosphate 3-phosphatidyltransferase, mitochondrial (PGS1); EC 2.7.8.5
6. Water + PGP(i-12:0/i-20:0) => Phosphate + PG(i-12:0/i-20:0); enzyme: Phosphatidylglycerophosphatase and protein-tyrosine phosphatase 1 (PTPMT1)
7. CDP-DG(i-22:0/i-24:0) + PG(i-12:0/i-20:0) => Cytidine monophosphate + CL(i-12:0/i-20:0/i-22:0/i-24:0); enzyme: Cardiolipin synthase (CRLS1)

Linked pathways
Glycolysis via Dihydroxyacetone phosphate

References
PMID 16678169, PMID 21173190, PMID 22409430, PMID 18238778, PMID 16460752, PMID 24549054, PMID 7772607, PMID 14702039, PMID 17974005